Glycerolipid metabolism in Bacillus amyloliquefaciens DSM 7 = ATCC 23350
Subsystem of KBase model GCF_000196735.1, a genome-scale metabolic model of Bacillus amyloliquefaciens DSM 7 = ATCC 23350. It holds 4 reactions and 9 genes.
The model file names no subsystems; reactions are grouped by the subsystem or pathway that their identifiers have in BiGG, VMH, KEGG or MetaCyc, so a group may be only a fragment of its pathway.

1. glycerol:NAD+ 2-oxidoreductase, EC 1.1.1.6
   NAD + Glycerol <=> NADH + H+ + Glycerone  (cytosol)
   Genes: BAMF_RS22935 and BAMF_RS21520

2. ATP:glycerol 3-phosphotransferase, EC 2.7.1.30
   ATP + Glycerol <=> ADP + H+ + Glycerol-3-phosphate  (cytosol)
   Genes: BAMF_RS25765

3. Glycerol:NAD+ oxidoreductase, EC 1.1.1.-, 1.1.1.1, 1.1.1.21
   NAD + Glycerol <=> NADH + H+ + D-Glyceraldehyde  (cytosol)
   Genes: BAMF_RS29915 and BAMF_RS22840 and BAMF_RS22895

4. D-Glyceraldehyde:NAD+ oxidoreductase, EC 1.2.1.3
   H2O + NAD + D-Glyceraldehyde => NADH + 2 H+ + Glycerate  (cytosol)
   Genes: BAMF_RS30690 and BAMF_RS24040 and BAMF_RS39795